# One carbon pool by folate - Chlamydia trachomatis L2c
KEGG pathway cto00670
Organism: Chlamydia trachomatis L2c (Prokaryotes > Bacteria > Chlamydiota > Chlamydia)
Projected from a reference pathway through KEGG orthologs, so not all of it need apply to this organism.
Class: Metabolism > Metabolism of cofactors and vitamins

[C1-unit interconversion, prokaryotes (module M00140, partly present)]
Step 1: Tetrahydrofolate <=> 5,10-Methylenetetrahydrofolate. 5,10-Methylenetetrahydrofolate + Glycine + H2O <=> Tetrahydrofolate + L-Serine (R00945, EC 2.1.2.1). Catalysed by glycine hydroxymethyltransferase: CTL2C_121.
Step 2: 5,10-Methylenetetrahydrofolate <=> 5,10-Methenyltetrahydrofolate. 5,10-Methylenetetrahydrofolate + NADP+ <=> 5,10-Methenyltetrahydrofolate + NADPH (R01220, EC 1.5.1.5). Catalysed by methylenetetrahydrofolate dehydrogenase (NADP+) / methenyltetrahydrofolate cyclohydrolase: CTL2C_597.
Step 3: 5,10-Methenyltetrahydrofolate <=> 10-Formyltetrahydrofolate. 5,10-Methenyltetrahydrofolate + H2O <=> 10-Formyltetrahydrofolate + H+ (R01655, EC 3.5.4.9). Catalysed by methylenetetrahydrofolate dehydrogenase (NADP+) / methenyltetrahydrofolate cyclohydrolase: CTL2C_597.
Step 4: 10-Formyltetrahydrofolate <=> Tetrahydrofolate. Reaction R00943. No gene is listed for this step.

[Further reactions]
Dihydrofolate <=> Tetrahydrofolate. Tetrahydrofolate + NAD+ <=> Dihydrofolate + NADH + H+ (R00936, EC 1.5.1.3). Catalysed by dihydrofolate reductase: CTL2C_8.
Dihydrofolate <=> Tetrahydrofolate. Tetrahydrofolate + NADP+ <=> Dihydrofolate + NADPH + H+ (R00939, EC 1.5.1.3). Catalysed by dihydrofolate reductase: CTL2C_8.
Folinic acid => 5,10-Methenyltetrahydrofolate. ATP + Folinic acid + H+ <=> ADP + Orthophosphate + 5,10-Methenyltetrahydrofolate (R02301, EC 6.3.3.2). Catalysed by 5-formyltetrahydrofolate cyclo-ligase: CTL2C_879.
Folate => Tetrahydrofolate. Tetrahydrofolate + 2 NAD+ <=> Folate + 2 NADH + 2 H+ (R00937, EC 1.5.1.3). Catalysed by dihydrofolate reductase: CTL2C_8.
Folate => Tetrahydrofolate. Tetrahydrofolate + 2 NADP+ <=> Folate + 2 NADPH + 2 H+ (R00940, EC 1.5.1.3). Catalysed by dihydrofolate reductase: CTL2C_8.
Folate <=> Dihydrofolate. Dihydrofolate + NAD+ <=> Folate + NADH + H+ (R02235, EC 1.5.1.3). Catalysed by dihydrofolate reductase: CTL2C_8.
Folate <=> Dihydrofolate. Dihydrofolate + NADP+ <=> Folate + NADPH + H+ (R02236, EC 1.5.1.3). Catalysed by dihydrofolate reductase: CTL2C_8.

[Other genes on the map]
lpdA (CTL2C_451): dihydrolipoyl dehydrogenase [K00382; EC 1.8.1.4]
CTL2C_83: glycine cleavage H-family protein [K02437]
